Pseudomonas_putida_KT2440_SEED_model (auz107/DS_Lab): Reactions with no subsystem (part 2 of 4)
Organism: Pseudomonas putida KT2440
855 reactions.

198. 2 aceto 2 hydroxybutanoate synthase, EC 4.1.3.18
   2-Oxobutyrate + Pyruvate + H+ -> 2-Aceto-2-hydroxybutanoate + CO2  (cytosol_0)
   Genes: unknown gene

199. ketol acid reductoisomerase 2 Acetolactate, EC 1.1.1.86
   2-Aceto-2-hydroxybutanoate + NADPH + H+ -> NADP + 2,3-Dihydroxy-3-methylvalerate  (cytosol_0)
   Genes: unknown gene

200. 2 3 Dihydroxy 3 methylpentanoate hydro lyase, EC 4.2.1.9
   2,3-Dihydroxy-3-methylvalerate -> 3MOP + H2O  (cytosol_0)
   Genes: unknown gene

201. L Isoleucine NAD oxidoreductasedeaminating, EC 1.4.1.9
   NAD + L-Isoleucine + H2O <-> NH3 + 3MOP + NADH + H+  (cytosol_0)
   Genes: unknown gene

202. S 3 methyl 2 oxopentanoate NAD 2 oxidoreductase, EC 1.2.1.25
   3MOP + NAD + CoA -> 2-Methylbutyryl-CoA + NADH + CO2  (cytosol_0)
   Genes: unknown gene

203. S 2 methylbutanoyl CoA acceptor 2 3 oxidoreductase, EC 1.3.99.12
   FAD + 2-Methylbutyryl-CoA <-> FADH2 + Tiglyl-CoA  (cytosol_0)
   Genes: unknown gene

204. 2S 3S 3 Hydroxy 2 methylbutanoyl CoA hydro liase, EC 4.2.1.17
   2-methyl-3-hydroxy-butyryl-CoA <-> H2O + Tiglyl-CoA  (cytosol_0)
   Genes: unknown gene

205. O Succinyl L homoserine succinate lyase adding cysteine, EC 2.5.1.48
   O-Succinyl-L-homoserine + L-Cysteine -> Cystathionine + Succinate + H+  (cytosol_0)
   Genes: unknown gene

206. S 3 Hydroxybutanoyl CoA NAD oxidoreductase, EC 1.1.1.35
   NAD + (S)-3-Hydroxybutyryl-CoA <-> NADH + Acetoacetyl-CoA + H+  (cytosol_0)
   Genes: unknown gene

207. Acetyl CoA acetyl CoA C acetyltransferase, EC 2.3.1.16
   2 Acetyl-CoA <-> CoA + Acetoacetyl-CoA  (cytosol_0)
   Genes: unknown gene

208. Succinyl CoA acetyl CoA C acyltransferase, EC 2.3.1.174
   CoA + 3-Oxoadipyl-CoA -> Acetyl-CoA + Succinyl-CoA  (cytosol_0)
   Genes: unknown gene

209. Propanoyl CoA acetyl CoA C acyltransferase, EC 2.3.1.16
   Acetyl-CoA + Propionyl-CoA <-> CoA + 2-Methylacetoacetyl-CoA  (cytosol_0)
   Genes: unknown gene

210. 2S 3S 3 hydroxy 2 methylbutanoyl CoA NAD oxidoreductase, EC 1.1.1.35
   NAD + 2-methyl-3-hydroxy-butyryl-CoA <-> NADH + 2-Methylacetoacetyl-CoA + H+  (cytosol_0)
   Genes: unknown gene

211. Acetyl CoA L homoserine O acetyltransferase, EC 2.3.1.31
   Acetyl-CoA + L-Homoserine <-> CoA + O-Acetyl-L-homoserine  (cytosol_0)
   Genes: unknown gene

212. O Acetyl L homoserine succinate lyase adding cysteine, EC 4.2.99.9
   O-Acetyl-L-homoserine + L-Cysteine -> Cystathionine + H+ + Acetate  (cytosol_0)
   Genes: unknown gene

213. O Acetyl L homoserine acetate lyase adding methanethiol, EC 4.2.99.10
   O-Acetyl-L-homoserine + H2S -> Homocysteine + H+ + Acetate  (cytosol_0)
   Genes: unknown gene

214. O Acetyl L homoserine acetate lyase adding methanethiol, EC 4.2.99.10
   O-Acetyl-L-homoserine + MTTL -> L-Methionine + H+ + Acetate  (cytosol_0)
   Genes: unknown gene

215. Decanoyl CoA acetyl CoA C acyltransferase, EC 2.3.1.16
   Acetyl-CoA + Decanoyl-CoA <-> CoA + 3-Oxododecanoyl-CoA  (cytosol_0)
   Genes: unknown gene

216. S 3 Hydroxydodecanoyl CoA NAD oxidoreductase, EC 1.1.1.35
   NAD + (S)-3-Hydroxydodecanoyl-CoA <-> NADH + 3-Oxododecanoyl-CoA + H+  (cytosol_0)
   Genes: unknown gene

217. Octanoyl CoA acetyl CoA C acyltransferase, EC 2.3.1.16
   Acetyl-CoA + Octanoyl-CoA <-> CoA + 3-Oxodecanoyl-CoA  (cytosol_0)
   Genes: unknown gene

218. S Hydroxydecanoyl CoA NAD oxidoreductase, EC 1.1.1.35
   NAD + (S)-Hydroxydecanoyl-CoA <-> NADH + 3-Oxodecanoyl-CoA + H+  (cytosol_0)
   Genes: unknown gene

219. Citrate oxaloacetate lyase pro 3S CH2COO acetyl CoA, EC 2.3.3.1
   Acetyl-CoA + H2O + Oxaloacetate -> CoA + H+ + Citrate  (cytosol_0)
   Genes: unknown gene

220. citrate hydro lyase, EC 4.2.1.3
   3 H+ + Citrate <-> H2O + cis-Aconitate  (cytosol_0)
   Genes: unknown gene

221. isocitrate hydro lyase, EC 4.2.1.3
   3 H+ + Isocitrate <-> H2O + cis-Aconitate  (cytosol_0)
   Genes: unknown gene

222. Acetyl CoA D glucosamine 1 phosphate N acetyltransferase, EC 2.3.1.4
   Acetyl-CoA + D-Glucosamine1-phosphate -> CoA + N-Acetyl-D-glucosamine1-phosphate + H+  (cytosol_0)
   Genes: unknown gene

223. UTP N acetyl alpha D glucosamine 1 phosphate uridylyltransferase, EC 2.7.7.23
   N-Acetyl-D-glucosamine1-phosphate + H+ + UTP -> UDP-N-acetylglucosamine + PPi  (cytosol_0)
   Genes: unknown gene

224. Phosphoenolpyruvate UDP N acetyl D glucosamine, EC 2.5.1.7
   Phosphoenolpyruvate + UDP-N-acetylglucosamine <-> Phosphate + UDP-N-acetylglucosamine enolpyruvate  (cytosol_0)
   Genes: unknown gene

225. UDP N acetylmuramate NADP oxidoreductase, EC 1.1.1.158
   NADPH + H+ + UDP-N-acetylglucosamine enolpyruvate -> NADP + UDP-MurNAc  (cytosol_0)
   Genes: unknown gene

226. UDP N acetylmuramate L alanine ligase ADP forming, EC 6.3.2.8
   L-Alanine + ATP + UDP-MurNAc -> ADP + H+ + UDP-N-acetylmuramoyl-L-alanine + Phosphate  (cytosol_0)
   Genes: unknown gene

227. UDP N acetyl D glucosamine 2 epimerase, EC 5.1.3.14
   UDP-N-acetylglucosamine <-> UDP-N-acetyl-D-mannosamine  (cytosol_0)
   Genes: unknown gene

228. UDP N acetylglucosamine N acetylmuramyl pentapeptidepyrophosphoryl undecaprenol N acetylglucosamine transferase, EC 2.4.1.227
   UDP-N-acetylglucosamine + MurAc(oyl-L-Ala-D-gamma-Glu-L-Lys-D-Ala-D-Ala)-diphospho- undecaprenol <-> Undecaprenyl-diphospho-N-acetylmuramoyl-(N-acetylglucosamine)-L-alanyl-gamma-D-glutamyl-L-lysyl-D-alanyl-D-alanine + H+ + UDP  (cytosol_0)
   Genes: unknown gene

229. UDP N acetyl D glucosamine 2 epimerase, EC 5.1.3.14
   UDP-N-acetylglucosamine + H2O <-> N-Acetyl-D-mannosamine + H+ + UDP  (cytosol_0)
   Genes: unknown gene

230. UDP N acetylglucosamine N acetylmuramyl pentapeptidepyrophosphoryl undecaprenol N acetylglucosamine transferase, EC 2.4.1.227
   UDP-N-acetylglucosamine + Undecaprenyl-diphospho-N-acetylmuramoyl-L-alanyl-D-glutamyl-meso-2-6-diaminopimeloyl-D-alanyl-D-alanine -> Undecaprenyl-diphospho-N-acetylmuramoyl--N-acetylglucosamine-L-ala-D-glu-meso-2-6-diaminopimeloyl-D-ala-D-ala + H+ + UDP  (cytosol_0)
   Genes: unknown gene

231. Peptidoglycan subunit synthesis
   Undecaprenyl-diphospho-N-acetylmuramoyl--N-acetylglucosamine-L-ala-D-glu-meso-2-6-diaminopimeloyl-D-ala-D-ala -> PeptidoglycansubunitofEscherichiacoli + Bactoprenyl diphosphate + H+  (cytosol_0)
   Genes: unknown gene

232. Undecaprenyl diphosphate phosphohydrolase, EC 3.6.1.27
   H2O + Bactoprenyl diphosphate <-> Undecaprenylphosphate + H+ + Phosphate  (cytosol_0)
   Genes: unknown gene

233. UDPMurAcoyl L Ala D gamma Glu L Lys D Ala D Ala undecaprenyl, EC 2.7.8.13
   UDP-N-acetylmuramoyl-L-alanyl-D-glutamyl-L-lysyl-D-alanyl-D-alanine + Undecaprenylphosphate <-> UMP + N-acetylmuramoyl-L-alanyl-D-glutamyl-L-lysyl-D-alanyl-D-alanine-diphosphoundecaprenol  (cytosol_0)
   Genes: unknown gene

234. UDPMurAcoyl L Ala D gamma Glu L Lys D Ala D Ala undecaprenyl, EC 2.7.8.13
   Undecaprenylphosphate + UDPMurAc(oyl-L-Ala-D-gamma-Glu-L-Lys-D-Ala-D-Ala) <-> UMP + MurAc(oyl-L-Ala-D-gamma-Glu-L-Lys-D-Ala-D-Ala)-diphospho- undecaprenol  (cytosol_0)
   Genes: unknown gene

235. ATP nucleoside phosphate phosphotransferase, EC 2.7.4.14
   UMP + ATP <-> ADP + UDP  (cytosol_0)
   Genes: unknown gene

236. Uridine 5 monophosphate phosphohydrolase, EC 3.1.3.5
   UMP + H2O -> Uridine + Phosphate  (cytosol_0)
   Genes: unknown gene

237. UDP N acetylglucosamine N acetylmuramyl pentapeptidepyrophosphoryl undecaprenol N acetylglucosamine transferase, EC 2.4.1.227
   UDP-N-acetylglucosamine + N-acetylmuramoyl-L-alanyl-D-glutamyl-L-lysyl-D-alanyl-D-alanine-diphosphoundecaprenol -> Undecaprenyl-diphospho-N-acetylmuramoyl-(N-acetylglucosamine)-L-alanyl-D-glutamyl-L-lysyl-D-alanyl-D-alanine + H+ + UDP  (cytosol_0)
   Genes: unknown gene

238. UDP N acetylglucosamine undecaprenylphosphate N acetylglucosamine 1 phosphate transferase
   UDP-N-acetylglucosamine + Undecaprenylphosphate -> UMP + Undecaprenyl diphospho N-acetyl-glucosamine  (cytosol_0)
   Genes: unknown gene

239. CustomReaction
   GDP-D-rhamnose + Undecaprenyl diphospho N-acetyl-glucosamine -> H+ + C9584 + GDP  (cytosol_0)
   Genes: unknown gene

240. CustomReaction
   GDP-D-rhamnose + C9584 -> H+ + GDP + C9585  (cytosol_0)
   Genes: unknown gene

241. CustomReaction
   GDP-D-rhamnose + C9585 -> C9586 + H+ + GDP  (cytosol_0)
   Genes: unknown gene

242. CustomReaction
   C9586 + H2O -> C9587 + Undecaprenyl diphospho N-acetyl-glucosamine  (cytosol_0)
   Genes: unknown gene

243. CustomReaction
   UDP-N-acetylglucosamine -> H2O + C9588  (cytosol_0)
   Genes: unknown gene

244. CustomReaction
   NADH + H+ + C9588 -> UDP-N-acetyl fucosamine + NAD  (cytosol_0)
   Genes: unknown gene

245. acyl acyl carrier protein UDP N acetylglucosamine O acyltransferase
   UDP-N-acetylglucosamine + (R)-3-Hydroxydecanoyl-[acyl-carrier protein] -> ACP + UDP-3-O-(3OH-C10:0)-N-acetylglucosamine  (cytosol_0)
   Genes: unknown gene

246. UDP 3 0 acyl N acetylglucosamine deacetylase
   H2O + UDP-3-O-(3OH-C10:0)-N-acetylglucosamine -> H+ + UDP-3-O-(3OH-C10:0)-D-glucosamine + Acetate  (cytosol_0)
   Genes: unknown gene

247. 3 Carboxy 3 hydroxy 4 methylpentanoate 3 methyl 2 oxobutanoate lyase, EC 4.1.3.12
   3-Methyl-2-oxobutanoate + Acetyl-CoA + H2O -> 2-Isopropylmalate + CoA + H+  (cytosol_0)
   Genes: unknown gene

248. 2 Isopropylmalate hydro lyase, EC 4.2.1.33
   2-Isopropylmalate <-> 2-Isopropylmaleate + H2O  (cytosol_0)
   Genes: unknown gene

249. 3 Isopropylmalate hydro lyase, EC 4.2.1.33
   3-Isopropylmalate <-> 2-Isopropylmaleate + H2O  (cytosol_0)
   Genes: unknown gene

250. L Malate glyoxylate lyase CoA acetylating, EC 2.3.3.9
   Acetyl-CoA + H2O + Glyoxalate -> CoA + L-Malate + H+  (cytosol_0)
   Genes: unknown gene

251. S malate NAD oxidoreductase, EC 1.1.1.37
   NAD + L-Malate <-> NADH + H+ + Oxaloacetate  (cytosol_0)
   Genes: unknown gene

252. Oxaloacetate carboxy lyase, EC 4.1.1.3
   H+ + Oxaloacetate -> Pyruvate + CO2  (cytosol_0)
   Genes: unknown gene

253. Lactate NAD oxidoreductase, EC 1.1.1.28
   NAD + D-Lactate <-> Pyruvate + NADH + H+  (cytosol_0)
   Genes: unknown gene

254. 4 Hydroxy 2 oxoglutarate glyoxylate lyase, EC 4.1.1.3
   4-Hydroxy-2-oxoglutarate <-> Pyruvate + 2 H+ + Glyoxalate  (cytosol_0)
   Genes: unknown gene

255. L Alanine 3 oxopropanoate aminotransferase, EC 2.6.1.18
   L-Alanine + 3-Oxopropanoate <-> beta-Alanine + Pyruvate  (cytosol_0)
   Genes: unknown gene

256. 2 dehydro 3 deoxy D gluconate 6 phosphate, EC 4.1.2.14
   2-Keto-3-deoxy-6-phosphogluconate <-> Pyruvate + Glyceraldehyde3-phosphate  (cytosol_0)
   Genes: unknown gene

257. L Aspartate 4 semialdehyde hydro lyase adding pyruvate and, EC 4.2.1.52
   Pyruvate + L-Aspartate4-semialdehyde -> Dihydrodipicolinate + 2 H2O + H+  (cytosol_0)
   Genes: unknown gene

258. 2 3 4 5 Tetrahydrodipicolinate NADP oxidoreductase, EC 1.3.1.26
   Dihydrodipicolinate + NADPH + H+ -> NADP + tetrahydrodipicolinate  (cytosol_0)
   Genes: unknown gene

259. pyruvate NAD 2 oxidoreductase CoA acetylating, EC 1.8.1.4
   Pyruvate + NAD + CoA -> Acetyl-CoA + NADH + CO2  (cytosol_0)
   Genes: unknown gene

260. ATP pyruvate water phosphotransferase, EC 2.7.9.2
   Pyruvate + H2O + ATP -> Phosphoenolpyruvate + AMP + 2 H+ + Phosphate  (cytosol_0)
   Genes: unknown gene

261. Phosphoenolpyruvate 3 phosphoshikimate, EC 2.5.1.19
   Phosphoenolpyruvate + 3-phosphoshikimate <-> 5-O--1-Carboxyvinyl-3-phosphoshikimate + Phosphate  (cytosol_0)
   Genes: unknown gene

262. 5 O 1 Carboxyvinyl 3 phosphoshikimate phosphate lyase, EC 4.2.3.5
   5-O--1-Carboxyvinyl-3-phosphoshikimate -> Chorismate + Phosphate  (cytosol_0)
   Genes: unknown gene

263. chorismate L glutamine aminotransferase, EC 2.6.1.85
   Chorismate + L-Glutamine -> L-Glutamate + ADC  (cytosol_0)
   Genes: unknown gene

264. 4 amino 4 deoxychorismate pyruvate lyase, EC 4.1.3.38
   ADC -> Pyruvate + H+ + ABEE  (cytosol_0)
   Genes: unknown gene

265. L Cysteine L homocysteine lyase deaminating, EC 4.1.99.1
   NH3 + Pyruvate + H2S -> H2O + L-Cysteine  (cytosol_0)
   Genes: unknown gene

266. phosphopantothenate cysteine ligase, EC 6.3.2.5
   CTP + L-Cysteine + 4-phosphopantothenate -> CMP + (R)-4'-Phosphopantothenoyl-L-cysteine + H+ + PPi  (cytosol_0)
   Genes: unknown gene

267. N R 4 Phosphopantothenoyl L cysteine carboxy lyase, EC 4.1.1.36
   (R)-4'-Phosphopantothenoyl-L-cysteine + H+ -> Phosphopantetheine + CO2  (cytosol_0)
   Genes: unknown gene

268. ATP pantetheine 4 phosphate adenylyltransferase, EC 2.7.7.3
   Phosphopantetheine + ATP + H+ <-> Dephospho-CoA + PPi  (cytosol_0)
   Genes: unknown gene

269. ATP dephospho CoA 3 phosphotransferase, EC 2.7.1.24
   Dephospho-CoA + ATP -> CoA + ADP + H+  (cytosol_0)
   Genes: unknown gene

270. L Cysteine tRNACys ligase AMP forming, EC 6.1.1.16
   ATP + tRNA(Cys) + L-Cysteine -> AMP + PPi + L-Cysteinyl-tRNA(Cys)  (cytosol_0)
   Genes: unknown gene

271. 1 Deoxy D xylulose 5 phosphate pyruvate lyase carboxylating, EC 2.2.1.7
   Pyruvate + Glyceraldehyde3-phosphate + H+ -> 1-deoxy-D-xylulose5-phosphate + CO2  (cytosol_0)
   Genes: unknown gene

272. 1 Deoxy D xylulose 5 phosphate isomeroreductase, EC 1.1.1.267
   1-deoxy-D-xylulose5-phosphate + NADPH + H+ -> NADP + 2-C-methyl-D-erythritol4-phosphate  (cytosol_0)
   Genes: unknown gene

273. CTP 2 C Methyl D erythritol 4 phosphate cytidylyltransferase, EC 2.7.7.60
   2-C-methyl-D-erythritol4-phosphate + H+ + CTP -> PPi + 4--cytidine5-diphospho-2-C-methyl-D-erythritol  (cytosol_0)
   Genes: unknown gene

274. ATP 4 Cytidine 5 diphospho 2 C methyl D erythritol, EC 2.7.1.148
   ATP + 4--cytidine5-diphospho-2-C-methyl-D-erythritol -> 2-phospho-4--cytidine5-diphospho-2-C-methyl-D-erythritol + ADP + H+  (cytosol_0)
   Genes: unknown gene

275. 2 Phospho 4 cytidine 5 diphospho 2 C methyl D erythritol, EC 4.6.1.12
   2-phospho-4--cytidine5-diphospho-2-C-methyl-D-erythritol -> CMP + 2-C-methyl-D-erythritol2-4-cyclodiphosphate  (cytosol_0)
   Genes: unknown gene

276. 2C methyl D erythritol 2 4 cyclodiphosphate dehydratase
   2-C-methyl-D-erythritol2-4-cyclodiphosphate + H+ -> H2O + 1-Hydroxy-2-methyl-2-butenyl 4-diphosphate  (cytosol_0)
   Genes: unknown gene

277. 1 hydroxy 2 methyl 2 E butenyl 4 diphosphate reductase dmpp
   NADH + 1-Hydroxy-2-methyl-2-butenyl 4-diphosphate + H+ <-> NAD + H2O + DMAPP  (cytosol_0)
   Genes: unknown gene

278. Dimethylallyl diphosphate isopentenyl diphosphate, EC 2.5.1.1
   Isopentenyldiphosphate + DMAPP -> PPi + Geranyldiphosphate  (cytosol_0)
   Genes: unknown gene

279. Geranyl diphosphate isopentenyl diphosphate geranyltrans transferase, EC 2.5.1.1
   Isopentenyldiphosphate + Geranyldiphosphate -> Farnesyldiphosphate + PPi  (cytosol_0)
   Genes: unknown gene

280. Farnesyl diphosphate Isopentenyl diphosphate farnesyl transferase, EC 2.5.1.-
   Farnesyldiphosphate + Isopentenyldiphosphate + 3 H+ -> PPi + trans,trans,cis-Geranylgeranyl diphosphate  (cytosol_0)
   Genes: unknown gene

281. di trans poly cis Decaprenyl diphosphate isopentenyl diphosphate, EC 2.5.1.31
   7 Isopentenyldiphosphate + trans,trans,cis-Geranylgeranyl diphosphate -> Bactoprenyl diphosphate + 7 PPi  (cytosol_0)
   Genes: unknown gene

282. Octaprenyl pyrophosphate synthase
   Farnesyldiphosphate + 5 Isopentenyldiphosphate -> Farnesylfarnesylgeraniol + 5 PPi  (cytosol_0)
   Genes: unknown gene

283. Hydroxybenzoate octaprenyltransferase, EC 2.5.1.-
   4-Hydroxybenzoate + Farnesylfarnesylgeraniol -> PPi + 3-Octaprenyl-4-hydroxybenzoate  (cytosol_0)
   Genes: unknown gene

284. Octaprenyl hydroxybenzoate decarboxylase, EC 4.1.1.-
   H+ + 3-Octaprenyl-4-hydroxybenzoate -> 2-Octaprenylphenol + CO2  (cytosol_0)
   Genes: unknown gene

285. 1 hydroxy 2 methyl 2 E butenyl 4 diphosphate reductase ipdp
   NADH + 1-Hydroxy-2-methyl-2-butenyl 4-diphosphate + H+ <-> NAD + H2O + Isopentenyldiphosphate  (cytosol_0)
   Genes: unknown gene

286. di trans poly cis decaprenyl diphosphate isopentenyl diphosphate, EC 2.5.1.31
   all trans Decaprenyl diphosphate + Isopentenyldiphosphate -> Bactoprenyl diphosphate + PPi  (cytosol_0)
   Genes: unknown gene

287. 2 Acetolactate pyruvate lyase carboxylating, EC 4.1.3.18
   2 Pyruvate + H+ -> ALCTT + CO2  (cytosol_0)
   Genes: unknown gene

288. CustomReaction
   ALCTT + H+ <-> C3641  (cytosol_0)
   Genes: unknown gene

289. CustomReaction
   NADP + 2,3-Dihydroxy-isovalerate <-> C3641 + NADPH  (cytosol_0)
   Genes: unknown gene

290. 2 Amino 4 hydroxy 6 hydroxymethyl 7 8 dihydropteridine 4, EC 2.5.1.15
   6-hydroxymethyl dihydropterin + ABEE -> H2O + Dihydropteroate  (cytosol_0)
   Genes: unknown gene

291. 2 Amino 4 hydroxy 6 hydroxymethyl 7 8 dihydropteridine, EC 2.5.1.15
   2-Amino-4-hydroxy-6-hydroxymethyl-7-8-dihydropteridinediphosphate + ABEE -> PPi + Dihydropteroate  (cytosol_0)
   Genes: unknown gene

292. Chorismate pyruvatemutase, EC 5.4.99.5
   Chorismate -> Prephenate  (cytosol_0)
   Genes: unknown gene

293. L Aspartate 2 oxoglutarate aminotransferase, EC 2.6.1.78
   Prephenate + L-Aspartate + H+ -> Pretyrosine + Oxaloacetate  (cytosol_0)
   Genes: unknown gene

294. 2 Methylcitrate oxaloacetate lyase, EC 4.1.3.31
   H2O + Propionyl-CoA + Oxaloacetate -> 2-Methylcitrate + CoA + H+  (cytosol_0)
   Genes: unknown gene

295. 2 Hydroxybutane 1 2 3 tricarboxylate hydro lyase, EC 4.2.1.79
   2-Methylcitrate -> cis-2-Methylaconitate + H2O  (cytosol_0)
   Genes: unknown gene

296. 2S 3R 3 Hydroxybutane 1 2 3 tricarboxylate hydro lyase, EC 4.2.1.99
   Methylisocitrate <-> cis-2-Methylaconitate + H2O  (cytosol_0)
   Genes: unknown gene

297. L Arogenate hydro lyase decarboxylating, EC 4.2.1.91
   Pretyrosine -> H2O + L-Phenylalanine + CO2  (cytosol_0)
   Genes: unknown gene

298. 2 keto 4 methylthiobutyrate transamination
   L-Phenylalanine + 4-methylthio 2-oxobutyrate -> L-Methionine + 2-oxo-3-p-tolylpropanate  (cytosol_0)
   Genes: unknown gene

299. L Phenylalanine tRNAAla ligase AMP forming, EC 6.1.1.20
   tRNA(Phe) + L-Phenylalanine + ATP -> AMP + L-Phenylalanyl-tRNA(Phe) + PPi  (cytosol_0)
   Genes: unknown gene

300. L Phenylalanine tetrahydrobiopterin oxygen oxidoreductase, EC 1.14.16.1
   L-Phenylalanine + Tetrahydrobiopterin + O2 -> H2O + Dihydrobiopterin + L-Tyrosine  (cytosol_0)
   Genes: unknown gene

301. L Tyrosine carboxy lyase, EC 4.1.1.28
   L-Tyrosine -> Tyramine + CO2  (cytosol_0)
   Genes: unknown gene

302. L Tyrosine tRNATyr ligase AMP forming, EC 6.1.1.1
   tRNA(Tyr) + ATP + L-Tyrosine -> AMP + L-Tyrosyl-tRNA(Tyr) + PPi  (cytosol_0)
   Genes: unknown gene

303. 2 keto 4 methylthiobutyrate transamination
   4-methylthio 2-oxobutyrate + L-Tyrosine -> L-Methionine + 3-(4-hydroxyphenyl)-2-oxopropanoate  (cytosol_0)
   Genes: unknown gene

304. 4a hydroxytetrahydrobiopterin hydro lyase, EC 4.2.1.96
   4a-Hydroxytetrahydrobiopterin <-> H2O + Dihydrobiopterin  (cytosol_0)
   Genes: unknown gene

305. 4a hydroxytetrahydrobiopterin hydro lyase, EC 4.2.1.96
   4a-Hydroxytetrahydrobiopterin <-> H2O + Dihydrobiopterin  (cytosol_0)
   Genes: unknown gene

306. NADH 6 7 dihydropteridine oxidoreductase, EC 1.5.1.34
   NADH + Dihydrobiopterin + H+ -> NAD + Tetrahydrobiopterin  (cytosol_0)
   Genes: unknown gene

307. L Phenylalanine carboxy lyase, EC 4.1.1.53
   L-Phenylalanine + H+ -> CO2 + Phenethylamine  (cytosol_0)
   Genes: unknown gene

308. Prephenate hydro lyase decarboxylating, EC 4.2.1.91
   Prephenate + H+ -> H2O + Phenylpyruvate + CO2  (cytosol_0)
   Genes: unknown gene

309. Phenylpyruvate oxygen oxidoreductase hydroxylating decarboxylating, EC 1.13.11.27
   Phenylpyruvate + H+ + O2 -> 2-Hydroxyphenylacetate + CO2  (cytosol_0)
   Genes: unknown gene

310. Prephenate NAD oxidoreductasedecarboxylating, EC 1.3.1.52
   Prephenate + NAD -> p-hydroxyphenylpyruvate + NADH + CO2  (cytosol_0)
   Genes: unknown gene

311. 4 Hydroxyphenylpyruvate oxygen oxidoreductase, EC 1.13.11.27
   p-hydroxyphenylpyruvate + O2 -> Homogentisate + CO2  (cytosol_0)
   Genes: unknown gene

312. Homogentisate oxygen 1 2 oxidoreductase decyclizing, EC 1.13.11.5
   Homogentisate + O2 -> 4-Maleylacetoacetate + H+  (cytosol_0)
   Genes: unknown gene

313. 4 Maleylacetoacetate cis trans isomerase, EC 5.2.1.2
   4-Maleylacetoacetate -> Fumarylacetoacetate  (cytosol_0)
   Genes: unknown gene

314. 4 Fumarylacetoacetate fumarylhydrola, EC 3.7.1.2
   H2O + Fumarylacetoacetate -> Fumarate + H+ + Acetoacetate  (cytosol_0)
   Genes: unknown gene

315. 3 Hydroxybutanoate NAD oxidoreductase, EC 1.1.1.30
   (R)-3-Hydroxybutanoate + NAD <-> NADH + H+ + Acetoacetate  (cytosol_0)
   Genes: unknown gene

316. Acetoacetate CoA ligase AMP forming, EC 6.2.1.16
   CoA + ATP + Acetoacetate -> AMP + Acetoacetyl-CoA + PPi  (cytosol_0)
   Genes: unknown gene

317. 2 Phospho D glycerate hydro lyase, EC 4.2.1.11
   2-Phospho-D-glycerate <-> Phosphoenolpyruvate + H2O  (cytosol_0)
   Genes: unknown gene

318. GTP pyruvate O2 phosphotransferase, EC 2.7.1.40
   Phosphoenolpyruvate + H+ + GDP -> Pyruvate + GTP  (cytosol_0)
   Genes: unknown gene

319. ATP pyruvate O2 phosphotransferase, EC 2.7.1.40
   Phosphoenolpyruvate + ADP + H+ -> Pyruvate + ATP  (cytosol_0)
   Genes: unknown gene

320. dATP pyruvate O2 phosphotransferase, EC 2.7.1.40
   Phosphoenolpyruvate + dADP + H+ -> Pyruvate + dATP  (cytosol_0)
   Genes: unknown gene

321. ATP nucleoside diphosphate phosphatransferase, EC 2.7.4.6
   dADP + ATP <-> ADP + dATP  (cytosol_0)
   Genes: unknown gene

322. dATP pyruvate O2 phosphotransferase, EC 2.7.1.40
   Phosphoenolpyruvate + dGDP + H+ -> Pyruvate + dGTP  (cytosol_0)
   Genes: unknown gene

323. ATP nucleoside diphosphate phosphatransferase, EC 2.7.4.6
   dGDP + ATP <-> dGTP + ADP  (cytosol_0)
   Genes: unknown gene

324. dGTP triphosphohydrolase, EC 3.1.5.1
   H2O + dGTP + 4 H+ -> Triphosphate + Deoxyguanosine  (cytosol_0)
   Genes: unknown gene

325. ATP polyphosphate phosphotransferase, EC 2.7.4.1
   ATP + PPi <-> ADP + Triphosphate  (cytosol_0)
   Genes: unknown gene

326. Orthophosphate oxaloacetate carboxyl lyase phosphorylating, EC 4.1.1.31
   Phosphoenolpyruvate + H2O + CO2 -> H+ + Oxaloacetate + Phosphate  (cytosol_0)
   Genes: unknown gene

327. Phosphoenolpyruvate D erythrose 4 phosphate, EC 2.5.1.54
   Phosphoenolpyruvate + D-Erythrose4-phosphate + H2O -> DAHP + Phosphate  (cytosol_0)
   Genes: unknown gene

328. 2 Dehydro 3 deoxy D arabino heptonate 7 phosphate phosphate lyase, EC 4.6.1.3
   DAHP -> 5-Dehydroquinate + Phosphate  (cytosol_0)
   Genes: unknown gene

329. 3 Dehydroquinate hydro lyase, EC 4.2.1.10
   5-Dehydroquinate <-> H2O + 3-Dehydroshikimate  (cytosol_0)
   Genes: unknown gene

330. 3 Dehydroshikimate hydro lyase, EC 4.2.1.-
   3-Dehydroshikimate <-> Protocatechuate + H2O  (cytosol_0)
   Genes: unknown gene

331. Protocatechuate oxygen 4 5 oxidoreductase decyclizing, EC 1.13.11.8
   Protocatechuate + H+ + O2 -> 4-Carboxy-2-hydroxymuconate semialdehyde  (cytosol_0)
   Genes: unknown gene

332. Protocatechuate oxygen 3 4 oxidoreductase decyclizing, EC 1.13.11.3
   Protocatechuate + O2 -> 3-Carboxy-cis,cis-muconate + 2 H+  (cytosol_0)
   Genes: unknown gene

333. 2 Carboxy 2 5 dihydro 5 oxofuran 2 acetate lyase decyclizing, EC 5.5.1.2
   4-Carboxymuconolactone <-> 3-Carboxy-cis,cis-muconate + H+  (cytosol_0)
   Genes: unknown gene

334. Shikimate NADP 5 oxidoreductase, EC 1.1.1.25
   Shikimate + NADP <-> NADPH + H+ + 3-Dehydroshikimate  (cytosol_0)
   Genes: unknown gene

335. 2 Dehydro 3 deoxy D octonate 8 phosphate, EC 2.5.1.55
   Phosphoenolpyruvate + H2O + D-Arabinose5-phosphate -> 3-Deoxy-D-manno-octulosonate8-phosphate + Phosphate  (cytosol_0)
   Genes: unknown gene

336. 3 Deoxy D manno octulosonate 8 phosphate 8 phosphohydrolase, EC 3.1.3.45
   3-Deoxy-D-manno-octulosonate8-phosphate + H2O -> KDO + Phosphate  (cytosol_0)
   Genes: unknown gene

337. CTP 3 deoxy D manno octulosonate cytidylyltransferase, EC 2.7.7.38
   KDO + CTP -> CMP-KDO + PPi  (cytosol_0)
   Genes: unknown gene

338. D Fructose 6 phosphate D glyceraldehyde 3 phosphate glycolaldehyde, EC 2.2.1.1
   D-fructose-6-phosphate + Glyceraldehyde3-phosphate <-> D-Erythrose4-phosphate + D-Xylulose5-phosphate  (cytosol_0)
   Genes: unknown gene

339. Sedoheptulose 7 phosphate D glyceraldehyde 3 phosphate, EC 2.2.1.1
   Glyceraldehyde3-phosphate + Sedoheptulose7-phosphate <-> D-Xylulose5-phosphate + ribose-5-phosphate  (cytosol_0)
   Genes: unknown gene

340. D Ribose 5 phosphate ketol isomerase, EC 5.3.1.6
   ribose-5-phosphate <-> D-Ribulose5-phosphate  (cytosol_0)
   Genes: unknown gene

341. D Arabinose 5 phosphate ketol isomerase, EC 5.3.1.13
   D-Arabinose5-phosphate <-> D-Ribulose5-phosphate  (cytosol_0)
   Genes: unknown gene

342. D Ribulose 5 phosphate 3 epimerase, EC 5.1.3.1
   D-Ribulose5-phosphate <-> D-Xylulose5-phosphate  (cytosol_0)
   Genes: unknown gene

343. 3 4 Dihydroxy 2 butanone 4 phosphate synthase
   ribose-5-phosphate -> Formate + H+ + 3-4-dihydroxy-2-butanone4-phosphate  (cytosol_0)
   Genes: unknown gene

344. Formaldehyde formaldehyde oxidoreductase, EC 1.2.99.4
   2 Formaldehyde + H2O <-> Methanol + Formate + H+  (cytosol_0)
   Genes: unknown gene

345. Formate NAD oxidoreductase, EC 1.2.1.2
   NAD + Formate -> NADH + CO2  (cytosol_0)
   Genes: unknown gene

346. glycinamide ribonucleotide transformylase
   GAR + Formate + ATP -> N-Formyl-GAR + ADP + H+ + Phosphate  (cytosol_0)
   Genes: unknown gene

347. Hydorogen peroxide hydrogen peroxide oxidoreductase, EC 1.11.1.6
   Methanol + H2O2 -> Formaldehyde + 2 H2O  (cytosol_0)
   Genes: unknown gene

348. Formaldehyde NAD oxidoreductase, EC 1.2.1.46
   Formaldehyde + NAD + H2O -> NADH + Formate + 2 H+  (cytosol_0)
   Genes: unknown gene

349. rxn00847, EC 1.1.99.8
   Methanol + Pyrroloquinoline-quinone -> PQQH2 + Formaldehyde  (cytosol_0)
   Genes: unknown gene

350. 6 7 Dimethyl 8 1 D ribityllumazine 6 7 dimethyl 8 1 D ribityl, EC 2.5.1.9
   4--1-D-Ribitylamino-5-aminouracil + 3-4-dihydroxy-2-butanone4-phosphate -> 2 H2O + 6-7-Dimethyl-8--1-D-ribityllumazine + Phosphate  (cytosol_0)
   Genes: unknown gene

351. 6 7 Dimethyl 8 1 D ribityllumazine 6 7 dimethyl 8 1 D ribityl, EC 2.5.1.9
   2 6-7-Dimethyl-8--1-D-ribityllumazine -> Riboflavin + 4--1-D-Ribitylamino-5-aminouracil  (cytosol_0)
   Genes: unknown gene

352. ATP riboflavin 5 phosphotransferase, EC 2.7.1.26
   Riboflavin + ATP -> FMN + ADP + H+  (cytosol_0)
   Genes: unknown gene

353. ATP FMN adenylyltransferase, EC 2.7.7.2
   FMN + ATP + H+ -> FAD + PPi  (cytosol_0)
   Genes: unknown gene

354. Sedoheptulose 7 phosphate D glyceraldehyde 3 phosphate, EC 2.2.1.2
   Glyceraldehyde3-phosphate + Sedoheptulose7-phosphate <-> D-fructose-6-phosphate + D-Erythrose4-phosphate  (cytosol_0)
   Genes: unknown gene

355. D Mannose 6 phosphate ketol isomerase, EC 5.3.1.8
   D-mannose-6-phosphate <-> D-fructose-6-phosphate  (cytosol_0)
   Genes: unknown gene

356. D Glucose 6 phosphate ketol isomerase, EC 5.3.1.9
   D-glucose-6-phosphate <-> D-fructose-6-phosphate  (cytosol_0)
   Genes: unknown gene

357. L Glutamine D fructose 6 phosphate aminotransferase hexose, EC 2.6.1.16
   L-Glutamine + D-fructose-6-phosphate -> L-Glutamate + D-Glucosamine phosphate  (cytosol_0)
   Genes: unknown gene

358. D Glucosamine 1 phosphate 1 6 phosphomutase, EC 5.4.2.2
   D-Glucosamine1-phosphate <-> D-Glucosamine phosphate  (cytosol_0)
   Genes: unknown gene

359. D erythrose 4 phosphate NAD oxidoreductase, EC 1.2.1.72
   NAD + D-Erythrose4-phosphate + H2O <-> NADH + 4-Phosphoerythronate + 2 H+  (cytosol_0)
   Genes: unknown gene

360. 4 phospho D erythronate NAD 2 oxidoreductase, EC 1.1.1.290
   NAD + 4-Phosphoerythronate <-> 2-Oxo-3-hydroxy-4-phosphobutanoate + NADH + H+  (cytosol_0)
   Genes: unknown gene

361. Sedoheptulose 1 7 bisphosphate D glyceraldehyde 3 phosphate lyase, EC 4.1.2.13
   Glycerone-phosphate + D-Erythrose4-phosphate + 4 H+ -> Sedoheptulose 1,7-bisphosphate  (cytosol_0)
   Genes: unknown gene

362. D Glyceraldehyde 3 phosphate NAD oxidoreductasephosphorylating, EC 1.2.1.13
   NAD + Glyceraldehyde3-phosphate + Phosphate <-> NADH + H+ + 1,3-Bisphospho-D-glycerate  (cytosol_0)
   Genes: unknown gene

363. ATP 3 phospho D glycerate 1 phosphotransferase, EC 2.7.2.3
   3-Phosphoglycerate + ATP <-> ADP + 1,3-Bisphospho-D-glycerate  (cytosol_0)
   Genes: unknown gene

364. D Fructose 1 6 bisphosphate D glyceraldehyde 3 phosphate lyase, EC 4.1.2.13
   D-fructose-1,6-bisphosphate <-> Glycerone-phosphate + Glyceraldehyde3-phosphate  (cytosol_0)
   Genes: unknown gene

365. D Glyceraldehyde 3 phosphate ketol isomerase, EC 5.3.1.1
   Glyceraldehyde3-phosphate <-> Glycerone-phosphate  (cytosol_0)
   Genes: unknown gene

366. sn Glycerol 3 phosphate NADP 2 oxidoreductase, EC 1.1.1.261
   NADP + Glycerol-3-phosphate <-> Glycerone-phosphate + NADPH + H+  (cytosol_0)
   Genes: unknown gene

367. D Fructose 1 phosphate D glyceraldehyde 3 phosphate lyase, EC 4.1.2.13
   D-fructose-1-phosphate <-> Glycerone-phosphate + D-Glyceraldehyde  (cytosol_0)
   Genes: unknown gene

368. quinolinate synthase
   Iminoaspartate + Glycerone-phosphate -> Quinolinate + 2 H2O + H+ + Phosphate  (cytosol_0)
   Genes: unknown gene

369. Nicotinate nucleotide pyrophosphate phosphoribosyltransferase, EC 2.4.2.19
   Quinolinate + PRPP + 2 H+ -> Nicotinate ribonucleotide + PPi + CO2  (cytosol_0)
   Genes: unknown gene

370. Nicotinate D ribonucleotide phosphohydrolase, EC 3.1.3.5
   Nicotinate ribonucleotide + H2O <-> Nicotinate D-ribonucleoside + Phosphate  (cytosol_0)
   Genes: unknown gene

371. ATP nicotinamide nucleotide adenylyltransferase, EC 2.7.7.1
   Nicotinate ribonucleotide + ATP + H+ <-> Deamido-NAD + PPi  (cytosol_0)
   Genes: unknown gene

372. Deamino NAD ammonia ligase AMP forming, EC 6.3.1.5
   NH3 + Deamido-NAD + ATP -> NAD + AMP + H+ + PPi  (cytosol_0)
   Genes: unknown gene

373. Nicotinate nucleotide dimethylbenzimidazole, EC 2.4.2.21
   Nicotinate ribonucleotide + Dimethylbenzimidazole -> Niacin + H+ + alpha-Ribazole 5'-phosphate  (cytosol_0)
   Genes: unknown gene

374. Glycerol NAD oxidoreductase, EC 1.1.1.1
   NAD + Glycerol <-> NADH + D-Glyceraldehyde + H+  (cytosol_0)
   Genes: unknown gene

375. D Glyceraldehyde NAD oxidoreductase, EC 1.2.1.3
   NAD + H2O + D-Glyceraldehyde -> NADH + Glycerate + 2 H+  (cytosol_0)
   Genes: unknown gene

376. D Glycerate NADP 2 oxidoreductase, EC 1.1.1.29
   NAD + Glycerate <-> NADH + H+ + Hydroxypyruvate  (cytosol_0)
   Genes: unknown gene

377. Hydroxypyruvate ketol isomerase, EC 5.3.1.22
   Hydroxypyruvate -> Tartronate semialdehyde  (cytosol_0)
   Genes: unknown gene

378. ATP R glycerate 3 phosphotransferase, EC 2.7.1.31
   ATP + Glycerate -> 3-Phosphoglycerate + ADP + H+  (cytosol_0)
   Genes: unknown gene

379. 2 Phospho D glycerate 2 3 phosphomutase, EC 5.4.2.4
   2-Phospho-D-glycerate <-> 3-Phosphoglycerate  (cytosol_0)
   Genes: unknown gene

380. 3 Phospho D glycerate NAD 2 oxidoreductase, EC 1.1.1.95
   NAD + 3-Phosphoglycerate <-> 3-Phosphonooxypyruvate + NADH + H+  (cytosol_0)
   Genes: unknown gene

381. 1S 2R 1 C indol 3 ylglycerol 3 phosphate, EC 4.2.1.20
   Indoleglycerol phosphate <-> indol + Glyceraldehyde3-phosphate  (cytosol_0)
   Genes: unknown gene

382. D glyceraldehyde 3 phosphate NADP oxidoreductase, EC 1.2.1.9
   Glyceraldehyde3-phosphate + H2O + NADP -> 3-Phosphoglycerate + NADPH + 2 H+  (cytosol_0)
   Genes: unknown gene

383. Pantoate beta alanine ligase AMP forming, EC 6.3.2.1
   beta-Alanine + Pantoate + ATP -> AMP + PAN + H+ + PPi  (cytosol_0)
   Genes: unknown gene

384. ATP pantothenate 4 phosphotransferase, EC 2.7.1.33
   ATP + PAN -> ADP + H+ + 4-phosphopantothenate  (cytosol_0)
   Genes: unknown gene

385. Glycolate NAD oxidoreductase, EC 1.1.1.29
   NAD + Glycolate <-> NADH + H+ + Glyoxalate  (cytosol_0)
   Genes: unknown gene

386. Glyoxylate carboxy lyase dimerizing, EC 4.1.1.47
   H+ + 2 Glyoxalate -> Tartronate semialdehyde + CO2  (cytosol_0)
   Genes: unknown gene

387. S Malate NADP oxidoreductaseoxaloacetate decarboxylating, EC 4.1.1.3
   NAD + L-Malate -> Pyruvate + NADH + CO2  (cytosol_0)
   Genes: unknown gene

388. S Malate acceptor oxidoreductase, EC 1.1.99.16
   FAD + L-Malate -> FADH2 + Oxaloacetate  (cytosol_0)
   Genes: unknown gene

389. 5 carboxyamino 1 5 phospho D ribosylimidazole carboxymutase, EC 5.4.99.18
   5-phosphoribosyl-5-carboxyaminoimidazole <-> 5'-Phosphoribosyl-4-carboxy-5-aminoimidazole  (cytosol_0)
   Genes: unknown gene

390. L Allothreonine acetaldehyde lyase, EC 4.1.2.5
   L-Allothreonine <-> Acetaldehyde + Glycine  (cytosol_0)
   Genes: unknown gene

391. Glycine tRNAGly ligase AMP forming, EC 6.1.1.14
   tRNA(Gly) + Glycine + ATP -> AMP + Glycyl-tRNA(Gly) + PPi  (cytosol_0)
   Genes: unknown gene

392. Ethanol NAD oxidoreductase, EC 1.1.1.1
   NAD + Ethanol <-> Acetaldehyde + NADH + H+  (cytosol_0)
   Genes: unknown gene

393. Acetaldehyde NAD oxidoreductase, EC 1.2.1.3
   Acetaldehyde + NAD + H2O -> NADH + 2 H+ + Acetate  (cytosol_0)
   Genes: unknown gene

394. adenosylcobinamide amidohydrolase, EC 3.5.1.90
   1-Aminopropan-2-ol + Adenosylcobyric acid <-> Adenosyl cobinamide + H2O + H+  (cytosol_0)
   Genes: unknown gene

395. Cobinamide adenyltransferase
   Cobinamide + H2O + ATP + 2 H+ <-> Adenosyl cobinamide + PPi + Phosphate  (cytosol_0)
   Genes: unknown gene

396. adenosylcobyric acid R 1 aminopropan 2 yl phosphate ligase, EC 6.3.1.10
   (R)-1-Aminopropan-2-yl phosphate + ATP + Adenosylcobyric acid -> Adenosyl cobinamide phosphate + ADP + 5 H+ + Phosphate  (cytosol_0)
   Genes: unknown gene

397. Imidazole glycerol 3 phosphate synthase
   L-Glutamine + phosphoribulosylformimino-AICAR-phosphate -> L-Glutamate + D-erythro-imidazol-glycerol-phosphate + AICAR + H+  (cytosol_0)
   Genes: unknown gene

398. D erythro 1 Imidazol 4 ylglycerol 3 phosphate hydro lyase, EC 4.2.1.19
   D-erythro-imidazol-glycerol-phosphate -> imidazole acetol-phosphate + H2O  (cytosol_0)
   Genes: unknown gene

399. L Glutamate NADP oxidoreductase transaminating, EC 1.4.1.13
   L-Glutamine + 2-Oxoglutarate + NADPH + H+ -> 2 L-Glutamate + NADP  (cytosol_0)
   Genes: unknown gene

400. L Glutamine tRNAGln ligase AMP forming, EC 6.1.1.18
   L-Glutamine + tRNA(Gln) + ATP -> AMP + Gln-tRNA(Gln) + PPi  (cytosol_0)
   Genes: unknown gene

401. 2 keto 4 methylthiobutyrate transamination
   L-Glutamine + 4-methylthio 2-oxobutyrate -> 4-carbamoyl-2-oxobutanate + L-Methionine  (cytosol_0)
   Genes: unknown gene